bin66.mdl (vicru93/Community-scale-metabolic-modelling-in-AD): archaetidylserine and archaetidylethanolamine biosynthesis
Organism: an organism or community that the file does not name
7 reactions and 14 genes.
The model file names no subsystems; reactions are grouped by the subsystem or pathway that their identifiers have in BiGG, VMH, KEGG or MetaCyc, so a group may be only a fragment of its pathway.

- Geranylgeranyl diphosphate + DL-Glyceryl 1-phosphate → PPi + H+ + 3-(O-geranylgeranyl)-sn-glycerol 1-phosphate in the cytosol. prenyltransferase (EC 2.5.1.41), encoded by A12_bin66_Anotacion_Arquea.CDS.142_mRNA and A12_bin66_Anotacion_Arquea.CDS.142.
- Geranylgeranyl diphosphate + 3-(O-geranylgeranyl)-sn-glycerol 1-phosphate → PPi + H+ + 2,3-Bis-O-(geranylgeranyl)glycerol 1-phosphate in the cytosol. geranylgeranyloxyglycerol phosphate geranylgeranyltransferase (EC 2.5.1.42), encoded by A12_bin66_Anotacion_Arquea.CDS.896_mRNA and A12_bin66_Anotacion_Arquea.CDS.896.
- 16 Oxidized-ferredoxins + (2S)-2,3-bis{[(3R,7R,11R)-3,7,11,15-tetramethylhexadecyl]oxy}propyl phosphate ⇌ 16 H+ + 2,3-Bis-O-(geranylgeranyl)glycerol 1-phosphate + 16 Reduced-ferredoxins in the cytosol. [c0], encoded by A12_bin66_Anotacion_Arquea.CDS.1154 and A12_bin66_Anotacion_Arquea.CDS.1210_mRNA and A12_bin66_Anotacion_Arquea.CDS.1210 and A12_bin66_Anotacion_Arquea.CDS.1154_mRNA and A12_bin66_Anotacion_Arquea.CDS.224_mRNA and A12_bin66_Anotacion_Arquea.CDS.224.
- CTP + (2S)-2,3-bis{[(3R,7R,11R)-3,7,11,15-tetramethylhexadecyl]oxy}propyl phosphate ⇌ PPi + 5'-O-[({[(2S)-2,3-bis{[(3R,7R,11R)-3,7,11,15-tetramethylhexadecyl]oxy}propoxy]phosphinato}oxy)phosphinato]cytidine in the cytosol. [c0] (EC 2.7.7.67), encoded by A12_bin66_Anotacion_Arquea.CDS.1471_mRNA and A12_bin66_Anotacion_Arquea.CDS.1471.
- L-Serine + 5'-O-[({[(2S)-2,3-bis{[(3R,7R,11R)-3,7,11,15-tetramethylhexadecyl]oxy}propoxy]phosphinato}oxy)phosphinato]cytidine → CMP + H+ + (2S,8S,13R,17R,21R)-2-azaniumyl-13,17,21,25-tetramethyl-5-oxido-8-{[(3R,7R,11R)-3,7,11,15-tetramethylhexadecyl]oxy}-4,6,10-trioxa-5-phosphahexacosan-1-oate 5-oxide in the cytosol. [c0] (EC 2.7.8.38), encoded by A12_bin66_Anotacion_Arquea.CDS.509.
- H+ + (2S,8S,13R,17R,21R)-2-azaniumyl-13,17,21,25-tetramethyl-5-oxido-8-{[(3R,7R,11R)-3,7,11,15-tetramethylhexadecyl]oxy}-4,6,10-trioxa-5-phosphahexacosan-1-oate 5-oxide → CO2 + 2,3-O-phytanyl-sn-glycero-1-phosphoethanolamine in the cytosol. [c0], encoded by A12_bin66_Anotacion_Arquea.CDS.510.
- H+ + (2S,8S,12E,16E,20E)-2-azaniumyl-13,17,21,25-tetramethyl-5-oxido-8-{[(2E,6E,10E)-3,7,11,15-tetramethylhexadeca-2,6,10,14-tetraen-1-yl]oxy}-4,6,10-trioxa-5-phosphahexacosa-12,16,20,24-tetraen-1-oate 5-oxide → CO2 + 2,3-bis-O-geranylgeranyl-sn-glycero-1-phosphoethanolamine in the cytosol. archaetidylserine decarboxylase, encoded by A12_bin66_Anotacion_Arquea.CDS.510.

Genes: A12_bin66_Anotacion_Arquea.CDS.142_mRNA, A12_bin66_Anotacion_Arquea.CDS.142, A12_bin66_Anotacion_Arquea.CDS.1471_mRNA, A12_bin66_Anotacion_Arquea.CDS.1471, A12_bin66_Anotacion_Arquea.CDS.509, A12_bin66_Anotacion_Arquea.CDS.896_mRNA, A12_bin66_Anotacion_Arquea.CDS.896, A12_bin66_Anotacion_Arquea.CDS.510, A12_bin66_Anotacion_Arquea.CDS.1154, A12_bin66_Anotacion_Arquea.CDS.1210_mRNA, A12_bin66_Anotacion_Arquea.CDS.1210, A12_bin66_Anotacion_Arquea.CDS.1154_mRNA, A12_bin66_Anotacion_Arquea.CDS.224_mRNA, A12_bin66_Anotacion_Arquea.CDS.224